filtered-Reactions.tbl (DriesClose/Validation-PaRMMoSaHN): oleate biosynthesis IV (anaerobic)
Organism: an organism or community that the file does not name
45 reactions and 6 genes.

1. Dodecanoyl-[acyl-carrier protein]:malonyl-CoA C-acyltransferase(decarboxylating, oxoacyl- and enoyl-reducing) (rxn05324_c0), EC 1.3.1.9
   H+ + NADH + (2E)-Dodecenoyl-[acp] -> NAD + Dodecanoyl-ACP  (cytosol)
   Genes: MAHDIM_03195 or MAHDIM_04390
   KEGG R04724; MetaNetX MNXR109080

2. dodecanoyl-[acyl-carrier-protein]:malonyl-[acyl-carrier-protein] C-acyltransferase (decarboxylating) (rxn05345_c0), EC 2.3.1.180
   H+ + Dodecanoyl-ACP + Malonyl-acyl-carrierprotein- -> CO2 + 3-oxotetradecanoyl-acp + ACP  (cytosol)
   Genes: MAHDIM_04390 or MAHDIM_04605 or MAHDIM_04625
   KEGG R04726; MetaNetX MNXR109082

3. (3R)-3-Hydroxybutanoyl-[acyl-carrier-protein] hydro-lyase (rxn05329_c0), EC 4.2.1.59, 4.2.1.58, 4.2.1.60, 4.2.1.61
   (R)-3-Hydroxybutanoyl-[acyl-carrier protein] -> H2O + But-2-enoyl-[acyl-carrier protein]  (cytosol)
   Genes: MAHDIM_03190 or MAHDIM_04635
   KEGG R04428; MetaNetX MNXR94886

4. Butyryl-[acyl-carrier protein]:malonyl-CoA C-acyltransferase(decarboxylating, oxoacyl- and enoyl-reducing) (rxn05322_c0), EC 1.3.1.9
   H+ + NADH + But-2-enoyl-[acyl-carrier protein] -> NAD + Butyryl-ACP  (cytosol)
   Genes: MAHDIM_03195 or MAHDIM_04390
   KEGG R04429; MetaNetX MNXR108883

5. butyryl-[acyl-carrier protein]:malonyl-[acyl-carrier-protein] C-acyltransferase (decarboxylating) (rxn05346_c0), EC 2.3.1.180
   H+ + Butyryl-ACP + Malonyl-acyl-carrierprotein- -> CO2 + 3-Oxohexanoyl-[acp] + ACP  (cytosol)
   Genes: MAHDIM_04390 or MAHDIM_04605 or MAHDIM_04625
   KEGG R04952; MetaNetX MNXR109245

6. 3-hydroxyacyl-[acyl-carrier-protein] dehydratase (n-C4:0) (rxn07981_c0), EC 4.2.1.59, 4.2.1.58, 4.2.1.60, 4.2.1.61
   (R)-3-Hydroxyacyl-[acyl-carrier protein] <-> H2O + But-2-enoyl-[acyl-carrier protein]  (cytosol)
   Genes: MAHDIM_03190 or MAHDIM_04635

7. (3R)-3-Hydroxybutanoyl-[acyl-carrier-protein] hydro-lyase (rxn05330_c0), EC 4.2.1.59, 4.2.1.58, 4.2.1.60, 4.2.1.61
   D-3-Hydroxyhexanoyl-[acp] <-> H2O + (2E)-Hexenoyl-[acp]  (cytosol)
   Genes: MAHDIM_03190 or MAHDIM_04390 or MAHDIM_04635
   KEGG R04954; MetaNetX MNXR94887

8. Hexanoyl-[acyl-carrier protein]:malonyl-CoA C-acyltransferase(decarboxylating, oxoacyl- and enoyl-reducing) (rxn05326_c0), EC 1.3.1.9
   H+ + NADH + (2E)-Hexenoyl-[acp] -> NAD + Hexanoyl-ACP  (cytosol)
   Genes: MAHDIM_03195 or MAHDIM_04390
   KEGG R04955; MetaNetX MNXR109246

9. hexanoyl-[acyl-carrier protein]:malonyl-[acyl-carrier-protein] C-acyltransferase (decarboxylating) (rxn05350_c0), EC 2.3.1.180
   H+ + Hexanoyl-ACP + Malonyl-acyl-carrierprotein- -> CO2 + 3-oxooctanoyl-acp + ACP  (cytosol)
   Genes: MAHDIM_04390 or MAHDIM_04605 or MAHDIM_04625
   KEGG R04957; MetaNetX MNXR109248

10. (3R)-3-Hydroxypalmitoyl-[acyl-carrier-protein] hydro-lyase (rxn05332_c0), EC 4.2.1.59, 4.2.1.58, 4.2.1.60, 4.2.1.61
   R-3-hydroxypalmitoyl-acyl-carrierprotein- <-> H2O + (2E)-Hexadecenoyl-[acp]  (cytosol)
   Genes: MAHDIM_03190 or MAHDIM_04390 or MAHDIM_04635
   KEGG R04544; MetaNetX MNXR94881

11. Hexadecanoyl-[acyl-carrier protein]:malonyl-CoA C-acyltransferase(decarboxylating, oxoacyl- and enoyl-reducing) (rxn05328_c0), EC 1.3.1.9
   H+ + NADH + (2E)-Hexadecenoyl-[acp] -> NAD + hexadecanoyl-acp  (cytosol)
   Genes: MAHDIM_03195 or MAHDIM_04390
   KEGG R04969; MetaNetX MNXR109258

12. trans hexadecenoyl-[acp] reductase (rxn08392_c0), EC 1.3.1.9
   H+ + NADH + (2E)-Hexadecenoyl-[acp] -> NAD + Palmitoyl-ACP  (cytosol)
   Genes: MAHDIM_03195

13. 3-oxoacyl-[acyl-carrier-protein] synthase (n-C18:0) (rxn08001_c0), EC 2.3.1.179, 2.3.1.41
   H+ + Malonyl-acyl-carrierprotein- + Palmitoyl-ACP -> CO2 + ACP + 3-Oxooctadecanoyl-[acyl-carrier protein]  (cytosol)
   Genes: MAHDIM_04625

14. (3R)-3-Hydroxybutanoyl-[acyl-carrier-protein] hydro-lyase (rxn05333_c0), EC 4.2.1.59, 4.2.1.58, 4.2.1.60, 4.2.1.61
   (R)-3-Hydroxydecanoyl-[acyl-carrier protein] <-> H2O + (2E)-Decenoyl-[acp]  (cytosol)
   Genes: MAHDIM_03190 or MAHDIM_04390 or MAHDIM_04635
   KEGG R04535; MetaNetX MNXR94876

15. Decanoyl-[acyl-carrier protein]:malonyl-CoA C-acyltransferase(decarboxylating, oxoacyl- and enoyl-reducing) (rxn05327_c0), EC 1.3.1.9
   H+ + NADH + (2E)-Decenoyl-[acp] -> NAD + Decanoyl-ACP  (cytosol)
   Genes: MAHDIM_03195 or MAHDIM_04390
   KEGG R04961; MetaNetX MNXR109252

16. Decanoyl-[acyl-carrier protein]:malonyl-[acyl-carrier-protein] C-acyltransferase (decarboxylating) (rxn05348_c0), EC 2.3.1.180
   H+ + Decanoyl-ACP + Malonyl-acyl-carrierprotein- -> CO2 + 3-oxododecanoyl-acp + ACP  (cytosol)
   Genes: MAHDIM_04390 or MAHDIM_04605 or MAHDIM_04625
   KEGG R04963; MetaNetX MNXR109254

17. (3R)-3-Hydroxybutanoyl-[acyl-carrier-protein] hydro-lyase (rxn05334_c0), EC 4.2.1.59, 4.2.1.58, 4.2.1.60, 4.2.1.61
   (R)-3-Hydroxyoctanoyl-[acyl-carrier protein] -> H2O + (2E)-Octenoyl-[acp]  (cytosol)
   Genes: MAHDIM_03190 or MAHDIM_04390 or MAHDIM_04635
   KEGG R04537; MetaNetX MNXR94888

18. Octanoyl-[acyl-carrier protein]:malonyl-CoA C-acyltransferase(decarboxylating, oxoacyl- and enoyl-reducing) (rxn05325_c0), EC 1.3.1.9
   H+ + NADH + (2E)-Octenoyl-[acp] -> NAD + Octanoyl-ACP  (cytosol)
   Genes: MAHDIM_03195 or MAHDIM_04390
   KEGG R04958; MetaNetX MNXR109249

19. Octanoyl-[acyl-carrier protein]:malonyl-[acyl-carrier-protein] C-acyltransferase (decarboxylating) (rxn05343_c0), EC 2.3.1.180
   H+ + Octanoyl-ACP + Malonyl-acyl-carrierprotein- -> CO2 + 3-oxodecanoyl-acp + ACP  (cytosol)
   Genes: MAHDIM_04390 or MAHDIM_04605 or MAHDIM_04625
   KEGG R04960; MetaNetX MNXR109251

20. (3R)-3-Hydroxypalmitoyl-[acyl-carrier-protein] hydro-lyase (rxn05335_c0), EC 4.2.1.59, 4.2.1.58, 4.2.1.60, 4.2.1.61
   HMA <-> H2O + (2E)-Tetradecenoyl-[acp]  (cytosol)
   Genes: MAHDIM_03190 or MAHDIM_04390 or MAHDIM_04635
   KEGG R04568; MetaNetX MNXR94879

21. Tetradecanoyl-[acyl-carrier protein]:malonyl-CoA C-acyltransferase(decarboxylating, oxoacyl- and enoyl-reducing) (rxn05323_c0), EC 1.3.1.9
   H+ + NADH + (2E)-Tetradecenoyl-[acp] -> NAD + Myristoyl-ACP  (cytosol)
   Genes: MAHDIM_03195 or MAHDIM_04390
   KEGG R04966; MetaNetX MNXR109255

22. Tetradecanoyl-[acyl-carrier protein]:malonyl-[acyl-carrier-protein] C-acyltransferase (decarboxylating) (rxn05344_c0), EC 2.3.1.180
   H+ + Myristoyl-ACP + Malonyl-acyl-carrierprotein- -> CO2 + 3-oxohexadecanoyl-acp + ACP  (cytosol)
   Genes: MAHDIM_04390 or MAHDIM_04605 or MAHDIM_04625
   KEGG R04968; MetaNetX MNXR109257

23. acyl-[acyl-carrier-protein]:NAD+ oxidoreductase (rxn05994_c0), EC 1.3.1.9
   H+ + NADH + trans-2,3-Dehydroacyl-[acyl-carrier protein] -> NAD + Acyl-[acyl-carrier protein]  (cytosol)
   Genes: MAHDIM_03195
   KEGG R01403; MetaNetX MNXR106970

24. (3R)-3-Hydroxypalmitoyl-[acyl-carrier protein] hydro-lyase (rxn06698_c0), EC 4.2.1.59, 4.2.1.58, 4.2.1.60, 4.2.1.61
   R-3-hydroxypalmitoyl-acyl-carrierprotein- <-> H2O + 2-Hexadecenoyl-[acyl-carrier protein]  (cytosol)
   Genes: MAHDIM_03190 or MAHDIM_04635

25. rxn07579 (rxn07579_c0), EC 1.3.1.9
   H+ + NADH + (2E)-Octadecenoyl-[acp] -> NAD + Stearoyl-[acyl-carrier protein]  (cytosol)
   Genes: MAHDIM_03195
   KEGG R07765; MetaNetX MNXR111353

26. 3-hydroxyacyl-[acyl-carrier-protein] dehydratase (n-C12:1) (rxn07976_c0), EC 4.2.1.59, 4.2.1.58, 4.2.1.60, 4.2.1.61
   (R)-3-hydroxy-cis-dodec-5-enoyl-[acyl-carrier protein] -> H2O + trans-3-cis-5-dodecenoyl-[acyl-carrier protein]  (cytosol)
   Genes: MAHDIM_03190 or MAHDIM_04635

27. enoyl-[acyl-carrier-protein] reductase (NADH) (n-C12:1) (rxn08386_c0), EC 1.3.1.9
   H+ + NADH + trans-3-cis-5-dodecenoyl-[acyl-carrier protein] <-> NAD + cis-dodec-5-enoyl-[acyl-carrier protein]  (cytosol)
   Genes: MAHDIM_03195

28. 3-oxoacyl-[acyl-carrier-protein] synthase (n-C14:1) (rxn07998_c0), EC 2.3.1.179, 2.3.1.41
   H+ + Malonyl-acyl-carrierprotein- + cis-dodec-5-enoyl-[acyl-carrier protein] -> CO2 + ACP + 3-oxo-cis-myristol-7-eoyl-[acyl-carrier protein]  (cytosol)
   Genes: MAHDIM_04625

29. 3-hydroxyacyl-[acyl-carrier-protein] dehydratase (n-C14:1) (rxn07977_c0), EC 4.2.1.59, 4.2.1.58, 4.2.1.60, 4.2.1.61
   (R)-3-hydroxy-cis-myristol-7-eoyl-[acyl-carrier protein] -> H2O + trans-3-cis-7-myristoleoyl-[acyl-carrier protein]  (cytosol)
   Genes: MAHDIM_03190 or MAHDIM_04635

30. enoyl-[acyl-carrier-protein] reductase (NADH) (n-C14:1) (rxn08390_c0), EC 1.3.1.9
   H+ + NADH + trans-3-cis-7-myristoleoyl-[acyl-carrier protein] <-> NAD + Tetradecenoyl-ACP  (cytosol)
   Genes: MAHDIM_03195

31. 3-oxoacyl-[acyl-carrier-protein] synthase (n-C16:1) (rxn08000_c0), EC 2.3.1.179, 2.3.1.41
   H+ + Malonyl-acyl-carrierprotein- + Tetradecenoyl-ACP -> CO2 + ACP + 3-oxo-cis-palm-9-eoyl-[acyl-carrier protein]  (cytosol)
   Genes: MAHDIM_04625

32. 3-hydroxyacyl-[acyl-carrier-protein] dehydratase (n-C16:1) (rxn07978_c0), EC 4.2.1.59, 4.2.1.58, 4.2.1.60, 4.2.1.61
   (R)-3-hydroxy-cis-palm-9-eoyl-[acyl-carrier protein] -> H2O + trans-3-cis-9-palmitoleoyl-[acyl-carrier protein]  (cytosol)
   Genes: MAHDIM_03190 or MAHDIM_04635

33. enoyl-[acyl-carrier-protein] reductase (NADH) (n-C16:1) (rxn08394_c0), EC 1.3.1.9
   H+ + NADH + trans-3-cis-9-palmitoleoyl-[acyl-carrier protein] <-> NAD + Hexadecenoyl-ACP  (cytosol)
   Genes: MAHDIM_03195

34. 3-oxoacyl-[acyl-carrier-protein] synthase (n-C18:1) (rxn08002_c0), EC 2.3.1.179, 2.3.1.41
   H+ + Malonyl-acyl-carrierprotein- + Hexadecenoyl-ACP -> CO2 + ACP + 3-oxo-cis-vacc-11-enoyl-[acyl-carrier protein]  (cytosol)
   Genes: MAHDIM_04625

35. 3-hydroxyacyl-[acyl-carrier-protein] dehydratase (n-C18:0) (rxn07979_c0), EC 4.2.1.59, 4.2.1.58, 4.2.1.60, 4.2.1.61
   R-3-Hydroxyoctadecanoyl-acyl-carrierprotein- -> H2O + trans-octadec-2-enoyl-[acyl-carrier protein]  (cytosol)
   Genes: MAHDIM_03190 or MAHDIM_04635
   KEGG R07764; MetaNetX MNXR94883

36. 3-hydroxyacyl-[acyl-carrier-protein] dehydratase (n-C18:1) (rxn07980_c0), EC 4.2.1.59, 4.2.1.58, 4.2.1.60, 4.2.1.61
   (R)-3-hydroxy-cis-vacc-11-enoyl-[acyl-carrier protein] -> H2O + trans-3-cis-11-vacceoyl-[acyl-carrier protein]  (cytosol)
   Genes: MAHDIM_03190 or MAHDIM_04635

37. enoyl-[acyl-carrier-protein] reductase (NADH) (n-C18:1) (rxn08398_c0), EC 1.3.1.9
   H+ + NADH + trans-3-cis-11-vacceoyl-[acyl-carrier protein] <-> NAD + Octadecenoyl-ACP  (cytosol)
   Genes: MAHDIM_03195

38. 3-oxoacyl-[acyl-carrier-protein] synthase (n-C12:1) (rxn07997_c0), EC 2.3.1.179, 2.3.1.41
   H+ + Malonyl-acyl-carrierprotein- + cis-dec-3-enoyl-[acyl-carrier protein] -> CO2 + ACP + 3-oxo-cis-dodec-5-enoyl-[acyl-carrier protein]  (cytosol)
   Genes: MAHDIM_04625

39. b-ketoacyl synthetase (Iso-C14:0) (rxn13667_c0), EC 2.3.1.179, 2.3.1.41
   12 H+ + 8 NADPH + 4 Malonyl-acyl-carrierprotein- + Iso-C6:0 ACP -> 4 H2O + 4 CO2 + 8 NADP + 4 ACP + Iso-C14:0 ACP  (cytosol)
   Genes: MAHDIM_04625

40. b-ketoacyl synthetase (Iso-C15:0) (rxn13668_c0), EC 2.3.1.179, 2.3.1.41
   12 H+ + 8 NADPH + 4 Malonyl-acyl-carrierprotein- + Iso-C7:0 ACP -> 4 H2O + 4 CO2 + 8 NADP + 4 ACP + iso-C15:0 ACP  (cytosol)
   Genes: MAHDIM_04625

41. b-ketoacyl synthetase (C15:0) (rxn13669_c0), EC 2.3.1.179, 2.3.1.41
   15 H+ + 10 NADPH + 5 Malonyl-acyl-carrierprotein- + Fatty Acid (n-C5:0 ACP) -> 5 H2O + 5 CO2 + 10 NADP + 5 ACP + pentadecanoyl-ACP (n-C15:0ACP)  (cytosol)
   Genes: MAHDIM_04625

42. b-ketoacyl synthetase (Iso-C16:0) (rxn13671_c0), EC 2.3.1.179, 2.3.1.41
   15 H+ + 10 NADPH + 5 Malonyl-acyl-carrierprotein- + Iso-C6:0 ACP -> 5 H2O + 5 CO2 + 10 NADP + 5 ACP + Iso-C16:0 ACP  (cytosol)
   Genes: MAHDIM_04625

43. b-ketoacyl synthetase (C17:0) (rxn13673_c0), EC 2.3.1.179, 2.3.1.41
   18 H+ + 12 NADPH + 6 Malonyl-acyl-carrierprotein- + Fatty Acid (n-C5:0 ACP) -> 6 H2O + 6 CO2 + 12 NADP + 6 ACP + heptadecanoyl-ACP (n-C17:0ACP)  (cytosol)
   Genes: MAHDIM_04625

44. MALONYL-ACPDECARBOX-RXN (rxn27984_c0), EC 2.3.1.179, 2.3.1.41
   H+ + Malonyl-acyl-carrierprotein- -> CO2 + Acetyl-ACP  (cytosol)
   Genes: MAHDIM_04625

45. Acyl-[acyl-carrier-protein]:malonyl-[acyl-carrier-protein] C-acyltransferase (decarboxylating) (rxn05347_c0), EC 2.3.1.180
   H+ + Malonyl-acyl-carrierprotein- + Acetyl-ACP -> CO2 + Acetoacetyl-ACP + ACP  (cytosol)
   Genes: MAHDIM_04390 or MAHDIM_04605 or MAHDIM_04625
   KEGG R04355; MetaNetX MNXR100912